One subsystem of Pseudomonas_mandelii (AuReMe/HoloInteract), a genome-scale metabolic model of Pseudomonas mandelii: 3 reactions and 8 genes.

reaction | equation | compartment | EC | gene rule | PMID
GTP cyclohydrolase I FolE | GTP + H2O → H+ + formate + 7,8-dihydroneopterin 3'-triphosphate | cytosol | - | (K3369_RS22345) or (K3369_RS00665) or (K3369_RS05515) or (K3369_RS16800) | -
dihydroneopterin aldolase | D-erythro-7,8-dihydroneopterin → glycolaldehyde + 6-(hydroxymethyl)-7,8-dihydropterin | cytosol | - | (K3369_RS05510) or (K3369_RS28560) | -
2-amino-4-hydroxy-6- hydroxymethyldihydropteridine diphosphokinase | 6-(hydroxymethyl)-7,8-dihydropterin + ATP → H+ + (7,8-dihydropterin-6-yl)methyl diphosphate + AMP | cytosol | - | (K3369_RS26825) or (K3369_RS28555) | -

Genes: K3369_RS22345, K3369_RS00665, K3369_RS05515, K3369_RS16800, K3369_RS05510, K3369_RS28560, K3369_RS26825, K3369_RS28555

Subsystem: 6-hydroxymethyl-dihydropterin diphosphate biosynthesis I